. (ModelSEED/MicrobiomeNotebooks): Alanine, aspartate and glutamate metabolism
Organism: Blautia hydrogenotrophica DSM 10507
16 reactions and 47 genes.
The model file names no subsystems; reactions are grouped by the subsystem or pathway that their identifiers have in BiGG, VMH, KEGG or MetaCyc, so a group may be only a fragment of its pathway.

1. Carbon-dioxide:ammonia ligase (ADP-forming,carbamate-phosphorylating), EC 6.3.4.16, 6.3.4.16-
   H2O + 2 ATP + CO2 + NH3 -> 2 ADP + Phosphate + 3 H+ + Carbamoylphosphate  (cytosol)
   Genes: CIHHOC_06595 or CIHHOC_09470

2. L-Alanine:NAD+ oxidoreductase (deaminating), EC 1.4.1.1
   H2O + NAD + L-Alanine <-> NADH + NH3 + Pyruvate + H+  (cytosol)
   Genes: CIHHOC_16175

3. L-Alanine:2-oxoglutarate aminotransferase, EC 2.6.1.2
   2-Oxoglutarate + L-Alanine <-> Pyruvate + L-Glutamate  (cytosol)
   Genes: CIHHOC_06490

4. L-glutamine:D-fructose-6-phosphate isomerase (deaminating), EC 2.6.1.16
   L-Glutamine + D-fructose-6-phosphate <-> L-Glutamate + D-Glucosamine phosphate  (cytosol)
   Genes: CIHHOC_12485

5. 4-Aminobutanoate:2-oxoglutarate aminotransferase, EC 2.6.1.19
   2-Oxoglutarate + GABA <-> L-Glutamate + 4-Oxobutanoate  (cytosol)
   Genes: CIHHOC_02770 or CIHHOC_07045

6. L-Glutamate:ammonia ligase (ADP-forming), EC 6.3.1.2
   ATP + NH3 + L-Glutamate -> ADP + Phosphate + L-Glutamine + H+  (cytosol)
   Genes: CIHHOC_09480 or CIHHOC_12245 or CIHHOC_09485 or CIHHOC_12245

7. L-aspartate:L-glutamine amido-ligase (AMP-forming), EC 6.3.5.4
   H2O + ATP + L-Aspartate + L-Glutamine -> PPi + AMP + L-Glutamate + 2 H+ + L-Asparagine  (cytosol)
   Genes: CIHHOC_09475 or CIHHOC_13560

8. L-Glutamate:NADP+ oxidoreductase (deaminating), EC 1.4.1.3, 1.4.1.4
   H2O + NADP + L-Glutamate <-> NADPH + NH3 + 2-Oxoglutarate + H+  (cytosol)
   Genes: CIHHOC_16505 or CIHHOC_07910 or CIHHOC_11060 or CIHHOC_16090 or CIHHOC_11065 or CIHHOC_14065

9. L-Aspartate:2-oxoglutarate aminotransferase, EC 2.6.1.1
   2-Oxoglutarate + L-Aspartate <-> L-Glutamate + Oxaloacetate  (cytosol)
   Genes: CIHHOC_01005 or CIHHOC_01675 or CIHHOC_01870 or CIHHOC_02525 or CIHHOC_03755 or CIHHOC_04335 or CIHHOC_04650 or CIHHOC_05075 or CIHHOC_06890 or CIHHOC_09255 or CIHHOC_11140 or CIHHOC_12720 or CIHHOC_13645 or CIHHOC_01675 or CIHHOC_03755 or CIHHOC_14620 or CIHHOC_01890 or CIHHOC_13470

10. L-Glutamate:NADP+ oxidoreductase (transaminating), EC 1.4.1.13
   NADP + 2 L-Glutamate <-> NADPH + 2-Oxoglutarate + L-Glutamine + H+  (cytosol)
   Genes: (CIHHOC_07910 or CIHHOC_11060 or CIHHOC_16090) and (CIHHOC_11065 or CIHHOC_14065)

11. L-Glutamine amidohydrolase, EC 3.5.1.2, 3.5.1.38, 6.3.5.4
   H2O + L-Glutamine -> NH3 + L-Glutamate  (cytosol)
   Genes: CIHHOC_12635 and (CIHHOC_09815 or CIHHOC_13305) and CIHHOC_13310

12. L-Asparagine amidohydrolase, EC 3.5.1.1, 3.5.1.38
   H2O + L-Asparagine -> NH3 + L-Aspartate  (cytosol)
   Genes: CIHHOC_04965 or CIHHOC_04815

13. L-Aspartate:ammonia ligase (AMP-forming), EC 6.3.1.1, 6.3.5.4
   ATP + NH3 + L-Aspartate -> PPi + AMP + 2 H+ + L-Asparagine  (cytosol)
   Genes: CIHHOC_02160

14. aspartate racemase, EC 5.1.1.13
   L-Aspartate <-> D-Aspartate  (cytosol)
   Genes: CIHHOC_01250 or CIHHOC_03850 or CIHHOC_04975 or CIHHOC_05110

15. L-Citrulline:L-aspartate ligase (AMP-forming), EC 6.3.4.5
   ATP + L-Aspartate + Citrulline -> PPi + AMP + 2 H+ + L-Argininosuccinate  (cytosol)
   Genes: CIHHOC_13970

16. 2-(Nomega-L-arginino)succinate arginine-lyase (fumarate-forming), EC 4.3.2.1
   L-Argininosuccinate <-> L-Arginine + Fumarate  (cytosol)
   Genes: CIHHOC_08885

Genes: CIHHOC_09475, CIHHOC_13560, CIHHOC_06490, CIHHOC_08885, CIHHOC_02160, CIHHOC_12485, CIHHOC_02770, CIHHOC_07045, CIHHOC_01250, CIHHOC_03850, CIHHOC_04975, CIHHOC_05110, CIHHOC_09480, CIHHOC_12245, CIHHOC_09485, CIHHOC_06595, CIHHOC_09470, CIHHOC_12635, CIHHOC_09815, CIHHOC_13305, CIHHOC_13310, CIHHOC_16505, CIHHOC_07910, CIHHOC_11060, CIHHOC_16090, CIHHOC_11065, CIHHOC_14065, CIHHOC_16175, CIHHOC_01005, CIHHOC_01675, CIHHOC_01870, CIHHOC_02525, CIHHOC_03755, CIHHOC_04335, CIHHOC_04650, CIHHOC_05075, CIHHOC_06890, CIHHOC_09255, CIHHOC_11140, CIHHOC_12720, CIHHOC_13645, CIHHOC_14620, CIHHOC_01890, CIHHOC_13470, CIHHOC_13970, CIHHOC_04965, CIHHOC_04815